Drug metabolism - cytochrome P450 in Lactobacillus johnsonii
Subsystem of Lactobacillus johnsonii strain UBA1155 (Tjmoutinho/Lactobacillus), a genome-scale metabolic model of Lactobacillus johnsonii. It holds 3 reactions and 2 genes.
The model file names no subsystems; reactions are grouped by the subsystem or pathway that their identifiers have in BiGG, VMH, KEGG or MetaCyc, so a group may be only a fragment of its pathway.

1. 4-hydroxy-5-phenyltetrahydro-1,3-oxazin-2-one:NAD+ oxidoreductase (rxn11838_c), EC 1.1.1.1
   NAD + 4-Hydroxy-5-phenyltetrahydro-1,3-oxazin-2-one <-> NADH + H+ + 5-Phenyl-1,3-oxazinane-2,4-dione  (cytosol)
   Genes: 33959_._345_._peg_._1295 or 33959_._345_._peg_._664

2. alcophosphamide:NAD+ oxidoreductase (rxn11809_c), EC 1.1.1.1
   NADH + H+ + Aldophosphamide <-> NAD + Alcophosphamide  (cytosol)
   Genes: 33959_._345_._peg_._1295 or 33959_._345_._peg_._664

3. 2-phenyl-1,3-propanediol monocarbamate:NAD+ oxidoreductase (rxn11834_c), EC 1.1.1.1
   NAD + 2-Phenyl-1,3-propanediol monocarbamate <-> NADH + H+ + 3-Carbamoyl-2-phenylpropionaldehyde  (cytosol)
   Genes: 33959_._345_._peg_._1295 or 33959_._345_._peg_._664

Genes: 33959_._345_._peg_._1295, 33959_._345_._peg_._664